One subsystem of Path2Models BMID000000140282, a genome-scale metabolic model of Magnetococcus sp. (strain MC-1): 5 reactions and 5 genes.
The model assigns no subsystems; reactions are grouped by the KEGG pathway of their KEGG reaction, so a group may be only a fragment of its pathway. Arrows are two-way because the pipeline did not curate directions.

- H2O + crotonoyl-CoA(4-) ⇌ (S)-3-hydroxybutanoyl-CoA(4-) in the intracellular. (S)-3-Hydroxybutanoyl-CoA hydro-lyase (EC 4.2.1.-, 4.2.1.116, 4.2.1.17, 4.2.1.55), encoded by Mmc1_3556.
- H(+) + NADH(2-) + acetoacetyl-CoA(4-) ⇌ (S)-3-hydroxybutanoyl-CoA(4-) + NAD(+) in the intracellular. (S)-3-Hydroxybutanoyl-CoA:NAD+ oxidoreductase (EC 1.1.1.157, 1.1.1.211, 1.1.1.35), encoded by Mmc1_3556.
- CoA + 2-oxoadipate(2-) + NAD(+) ⇌ NADH(2-) + CO(2) + glutaryl-CoA(5-) in the intracellular. 2-oxoadipate dehydrogenase complex (EC 1.2.1.52, 1.2.4.2, 1.8.1.4, 2.3.1.61), encoded by Mmc1_2395.
- CoA + acetoacetyl-CoA(4-) ⇌ 2 acetyl-CoA(4-) in the intracellular. Acetyl-CoA:acetyl-CoA C-acetyltransferase (EC 2.3.1.16, 2.3.1.9), encoded by Mmc1_1165 or Mmc1_3557.
- H(+) + indole-3-acetonitrile + 2 H2O ⇌ H(+) + NH4(+) + indole-3-acetate in the intracellular. 3-Indoleacetonitrile aminohydrolase (EC 3.5.5.1), encoded by Mmc1_1403.

Genes: Mmc1_3556, Mmc1_1165, Mmc1_3557, Mmc1_2395, Mmc1_1403

Subsystem: Tryptophan metabolism